One subsystem of ArabidopsisCoreModel (emilpaulitz/PCM), a genome-scale metabolic model of Arabidopsis thaliana: 65 reactions and 63 genes.
The model file names no subsystems; reactions are grouped by the subsystem or pathway that their identifiers have in BiGG, VMH, KEGG or MetaCyc, so a group may be only a fragment of its pathway.

1. Adenosyl cobinamide phosphate guanyltransferase, EC 2.7.1.156
   H+ + Adenosyl cobinamide phosphate + GTP -> Adenosine-GDP-cobinamide + Diphosphate  (chloroplast)
   Genes: slr0216

2. Adenosylcobalamin 5''-phosphate synthase, EC 2.7.8.26
   Adenosine-GDP-cobinamide + alpha-Ribazole -> H+ + Cobamide coenzyme + GMP  (chloroplast)
   Genes: slr0636

3. 4-amino-4-deoxychorismate synthase, EC 2.6.1.85
   L-Glutamine + Chorismate -> L-Glutamate + 4-Amino-4-deoxychorismate  (chloroplast)
   Genes: slr1979

4. 4-aminobenzoate synthase, EC 4.1.3.38
   4-Amino-4-deoxychorismate -> H+ + Pyruvate + 4-Aminobenzoate  (chloroplast)
   Genes: slr0887

5. 1-deoxy-D-xylulose 5-phosphate synthase, EC 2.2.1.7
   H+ + D-Glyceraldehyde 3-phosphate + Pyruvate -> CO2 + 1-Deoxy-D-xylulose 5-phosphate  (chloroplast)
   Genes: sll1945

6. 1-deoxy-D-xylulose reductoisomerase, EC 1.1.1.267
   H+ + NADPH + 1-Deoxy-D-xylulose 5-phosphate -> NADP+ + 2-C-Methyl-D-erythritol 4-phosphate  (chloroplast)
   Genes: sll0019

7. 2-C-methyl-D-erythritol 4-phosphate cytidylyltransferase, EC 2.7.7.60
   H+ + CTP + 2-C-Methyl-D-erythritol 4-phosphate -> Diphosphate + 4-(Cytidine 5''-diphospho)-2-C-methyl-D-erythritol  (chloroplast)
   Genes: slr0951

8. 4-(cytidine 5''-diphospho)-2-C-methyl-D-erythritol kinase, EC 2.7.1.148
   ATP + 4-(Cytidine 5''-diphospho)-2-C-methyl-D-erythritol -> H+ + ADP + 2-Phospho-4-(cytidine 5''-diphospho)-2-C-methyl-D-erythritol  (chloroplast)
   Genes: sll0711

9. 2-C-methyl-D-erythritol 2,4-cyclodiphosphate synthase, EC 4.6.1.12
   2-Phospho-4-(cytidine 5''-diphospho)-2-C-methyl-D-erythritol -> CMP + 2-C-Methyl-D-erythritol 2,4-cyclodiphosphate  (chloroplast)
   Genes: slr1542

10. dihydrofolate synthase, EC 6.3.2.12
   ATP + L-Glutamate + Dihydropteroate -> H+ + ADP + Orthophosphate + Dihydrofolate  (chloroplast)
   Genes: sll1612

11. dihydrofolate reductase, EC 1.5.1.3
   H+ + NADPH + Dihydrofolate <-> 5,6,7,8-Tetrahydrofolate + NADP+  (chloroplast)
   Genes: slr2026

12. gamma-glutamylcysteine synthetase, EC 6.3.2.2
   ATP + L-Glutamate + L-Cysteine -> H+ + ADP + Orthophosphate + gamma-L-Glutamyl-L-cysteine  (chloroplast)
   Genes: slr0990

13. glutathione synthetase, EC 6.3.2.3
   ATP + Glycine + gamma-L-Glutamyl-L-cysteine -> H+ + ADP + Orthophosphate + Glutathione  (chloroplast)
   Genes: slr1238

14. Glutamyl-tRNA synthetase, EC 6.1.1.17
   ATP + L-Glutamate + tRNA(Glu) -> Adenosine 5-phosphate + Diphosphate + L-Glutamyl-tRNA(Glu)  (chloroplast)
   Genes: sll0179

15. glutamyl-tRNA reductase, EC 1.2.1.70
   H+ + NADPH + L-Glutamyl-tRNA(Glu) -> NADP+ + (S)-4-Amino-5-oxopentanoate + tRNA(Glu)  (chloroplast)
   Genes: slr1808

16. adenosylcobyric acid synthase (glutamine-hydrolysing), EC 6.3.5.10
   4 H2O + 4 ATP + 4 L-Glutamine + Adenosyl cobyrinate a,c diamide -> 4 H+ + 4 ADP + 4 Orthophosphate + 4 L-Glutamate + Adenosyl cobyrinate hexaamide  (chloroplast)
   Genes: slr0618

17. 8-amino-7-oxononanoate synthase, EC 2.3.1.47
   H+ + L-Alanine + 6-Carboxyhexanoyl-CoA <-> CO2 + CoA + 8-Amino-7-oxononanoate  (chloroplast)
   Genes: slr0917

18. 5-amino-6-(5-phosphoribosylamino)uracil reductase, EC 1.1.1.193
   H+ + NADPH + 5-Amino-6-(5''-phosphoribosylamino)uracil -> NADP+ + 5-Amino-6-(5''-phospho-D-ribitylamino)uracil  (chloroplast)
   Genes: slr0066

19. pyrimidine phosphatase, EC 3.1.3.-
   H2O + 5-Amino-6-(5''-phospho-D-ribitylamino)uracil <-> Orthophosphate + 5-Amino-6-(1-D-ribitylamino)uracil  (chloroplast)
   Genes: sll0400

20. riboflavin synthase, EC 2.5.1.-
   L-3,4-Dihydroxybutan-2-one 4-phosphate + 5-Amino-6-(1-D-ribitylamino)uracil -> 2 H2O + Orthophosphate + 6,7-Dimethyl-8-(D-ribityl)lumazine  (chloroplast)
   Genes: sll1282

21. riboflavin synthase(b), EC 2.5.1.9
   2 6,7-Dimethyl-8-(D-ribityl)lumazine -> Riboflavin + 5-Amino-6-(1-D-ribitylamino)uracil  (chloroplast)
   Genes: sll0300

22. riboflavin kinase, EC 2.7.1.26
   ATP + Riboflavin -> H+ + ADP + oxidized FMN  (chloroplast)
   Genes: slr1882

23. FMN adenylyltransferase, EC 2.7.7.2
   H+ + ATP + oxidized FMN -> Diphosphate + FAD  (chloroplast)
   Genes: slr1882

24. aspartate 1-decarboxylase, EC 4.1.1.11
   H+ + L-Aspartate -> CO2 + beta-Alanine  (chloroplast)
   Genes: sll0892 or sll1641

25. pantothenate synthase, EC 6.3.2.1
   ATP + beta-Alanine + (R)-Pantoate -> H+ + Adenosine 5-phosphate + Diphosphate + Pantothenate  (chloroplast)
   Genes: sll1249

26. pantothenate kinase, EC 2.7.1.33
   ATP + Pantothenate -> H+ + ADP + D-4''-Phosphopantothenate  (chloroplast)
   Genes: slr0812

27. L-aspartate oxidase (deaminating; oxaloacetate), EC 1.4.3.16
   H2O + O2 + L-Aspartate -> H+ + Oxaloacetate + Ammonia + Hydrogen peroxide  (chloroplast)
   Genes: sll0631

28. L-aspartate oxidase, EC 1.4.3.16
   O2 + L-Aspartate -> H+ + Hydrogen peroxide + Iminoaspartate  (chloroplast)
   Genes: sll0631

29. quinolinate synthase, EC 2.5.1.72
   Dihydroxyacetone phosphate + Iminoaspartate -> 2 H2O + Orthophosphate + Quinolinate  (chloroplast)
   Genes: sll0622

30. nicotinate-nucleotide diphosphorylase (carboxylating), EC 2.4.2.19
   2 H+ + 5-Phosphoribosyl 1-pyrophosphate + Quinolinate -> CO2 + Diphosphate + Nicotinate D-ribonucleotide  (chloroplast)
   Genes: slr0936

31. Biotin synthase, EC 2.8.1.6
   S-Adenosyl-L-methionine + Dethiobiotin + Sulfur donor <-> H+ + L-Methionine + 5''-Deoxyadenosine + Biotin  (chloroplast)
   Genes: slr1364

32. 3,4-Dihydroxy-2-butanone-4-phosphate synthase, EC 1.4.99.12
   D-Ribulose 5-phosphate -> H+ + Formate + L-3,4-Dihydroxybutan-2-one 4-phosphate  (chloroplast)
   Genes: sll1894

33. dephospho-CoA kinase, EC 2.7.1.24
   ATP + Dephospho-CoA -> H+ + ADP + CoA  (chloroplast)
   Genes: slr0553

34. GTP cyclohydrolase I, EC 3.5.4.16
   H2O + GTP -> H+ + Formate + 7,8-Dihydroneopterin 3''-triphosphate  (chloroplast)
   Genes: slr0426

35. Dihydroneopterin triphosphate pyrophosphatase, EC 3.6.1.-
   H2O + 7,8-Dihydroneopterin 3''-triphosphate -> H+ + Diphosphate + Dihydroneopterin phosphate  (chloroplast)
   Genes: sll1076 or slr0787 or slr0920

36. Dihydroneopterin monophosphate dephosphorylase, EC 3.6.1.-
   H2O + Dihydroneopterin phosphate -> Orthophosphate + 2-Amino-4-hydroxy-6-(D-erythro-1,2,3-trihydroxypropyl)-7,8-dihydropteridine  (chloroplast)
   Genes: sll1076 or slr0787 or slr0920

37. isochorismate synthase, EC 5.4.99.6
   Chorismate <-> Isochorismate  (chloroplast)
   Genes: sll0603 or slr0817

38. 2-succinyl-6-hydroxy-2,4-cyclohexadiene 1-carboxylate synthase, EC 2.2.1.9
   Isochorismate + Succinate semialdehyde-thiamin diphosphate anion -> Pyruvate + Thiamin diphosphate + (1R,6R)-6-Hydroxy-2-succinylcyclohexa-2,4-diene-1-carboxylate  (chloroplast)
   Genes: sll0603

39. O-succinylbenzoate-CoA synthase, EC 4.2.1.113
   (1R,6R)-6-Hydroxy-2-succinylcyclohexa-2,4-diene-1-carboxylate -> H2O + 2-Succinylbenzoate  (chloroplast)
   Genes: sll0409

40. o-succinylbenzoate-CoA ligase, EC 6.2.1.26
   ATP + CoA + 2-Succinylbenzoate -> Adenosine 5-phosphate + Diphosphate + 2-Succinylbenzoyl-CoA  (chloroplast)
   Genes: slr0492

41. 2-oxoglutarate decarboxylase, EC 4.1.1.71
   H+ + 2-Oxoglutarate + Thiamin diphosphate -> CO2 + Succinate semialdehyde-thiamin diphosphate anion  (chloroplast)
   Genes: sll0603

42. isopentenyl-diphosphate D-isomerase, EC 5.3.3.2
   Isopentenyl diphosphate <-> Dimethylallyl diphosphate  (chloroplast)
   Genes: sll1556

43. dimethylallyltranstransferase, EC 2.1.1.148
   Dimethylallyl diphosphate + Isopentenyl diphosphate -> Diphosphate + Geranyl diphosphate  (chloroplast)
   Genes: slr0739

44. geranyltranstransferase, EC 2.5.1.10
   Geranyl diphosphate + Isopentenyl diphosphate -> Diphosphate + trans,trans-Farnesyl diphosphate  (chloroplast)
   Genes: slr0739

45. Heme O synthase, EC 2.5.1.-
   H2O + trans,trans-Farnesyl diphosphate + Heme <-> Diphosphate + Heme O  (chloroplast)
   Genes: sll1899

46. Heme A synthase, EC 1.3
   H2O + Heme O <-> 4 H+ + Heme A  (chloroplast)
   Genes: sll1898

47. 3-methyl-2-oxobutanoate hydroxymethyltransferase, EC 2.1.2.11
   H2O + 3-Methyl-2-oxobutanoic acid + 5,10-Methylenetetrahydrofolate -> 5,6,7,8-Tetrahydrofolate + 2-Dehydropantoate  (chloroplast)
   Genes: slr0526

48. NAD kinase, EC 2.7.1.23
   ATP + NAD+ -> H+ + ADP + NADP+  (chloroplast)
   Genes: sll1415 or slr0400

49. NAD nucleosidase, EC 3.2.2.5
   H2O + NAD+ -> H+ + ADP-ribose + Nicotinamide  (chloroplast)

50. nicotinamide-nucleotide adenylyltransferase, EC 2.7.7.1
   H+ + ATP + NMN -> NAD+ + Diphosphate  (chloroplast)
   Genes: slr0787

51. Octaprenyl-hydroxybenzoate decarboxylase, EC 4.1.1.-
   H+ + 3-Octaprenyl-4-hydroxybenzoate -> CO2 + 2-Octaprenylphenol  (chloroplast)
   Genes: sll0936 or slr1099

52. pyridoxine 5''-phosphate oxidase, EC 1.4.3.5
   O2 + Pyridoxine phosphate -> Hydrogen peroxide + Pyridoxal phosphate  (chloroplast)
   Genes: sll1440

53. porphobilinogen synthase, EC 4.2.1.24
   2 5-Aminolevulinate -> 2 H2O + H+ + Porphobilinogen  (chloroplast)
   Genes: sll1994

54. hydroxymethylbilane synthase, EC 2.5.1.61
   H2O + 4 Porphobilinogen -> 4 H+ + 4 Ammonia + Hydroxymethylbilane  (chloroplast)
   Genes: slr1887

55. uroporphyrinogen-III synthase, EC 4.2.1.75
   Hydroxymethylbilane -> H2O + Uroporphyrinogen III  (chloroplast)
   Genes: sll0166

56. uroporphyrinogen methyltransferase, EC 2.1.1.107
   2 S-Adenosyl-L-methionine + Uroporphyrinogen III -> H+ + 2 S-Adenosyl-L-homocysteine + Precorrin 2  (chloroplast)
   Genes: sll0378

57. uroporphyrinogen decarboxylase (uroporphyrinogen III), EC 4.1.1.37
   4 H+ + Uroporphyrinogen III -> 4 CO2 + Coproporphyrinogen III  (chloroplast)
   Genes: slr0536

58. coproporphyrinogen oxidase (O2 required), EC 1.3.3.3
   2 H+ + O2 + Coproporphyrinogen III -> 2 H2O + 2 CO2 + Protoporphyrinogen IX  (chloroplast)
   Genes: sll1185

59. protoporphyrinogen oxidase (aerobic), EC 1.3.3.4
   1.5 O2 + Protoporphyrinogen IX -> 3 H2O + Protoporphyrin  (chloroplast)
   Genes: sll1237 or slr1790

60. Ferrochelatase, EC 4.99.1.1
   Fe2+ + Protoporphyrin -> 2 H+ + Heme  (chloroplast)
   Genes: slr0839

61. Oxygen Independent coproporphyrinogen-III oxidase, EC 1.3.99.22
   2 S-Adenosyl-L-methionine + Coproporphyrinogen III -> 2 CO2 + 2 L-Methionine + 2 5''-Deoxyadenosine + Protoporphyrinogen IX  (chloroplast)
   Genes: sll1876 or sll1917

62. phosphopantothenoylcysteine decarboxylase, EC 4.1.1.36
   H+ + (R)-4''-Phosphopantothenoyl-L-cysteine -> CO2 + Pantetheine 4''-phosphate  (chloroplast)
   Genes: sll0250

63. pyridoxamine 5'-phosphate oxidase, EC 1.4.3.5
   H2O + O2 + Pyridoxamine 5-phosphate -> Ammonia + Hydrogen peroxide + Pyridoxal phosphate  (chloroplast)
   Genes: sll1440

64. thiamine kinase, EC 2.7.1.89
   ATP + Thiamin -> H+ + ADP + Thiamin monophosphate  (chloroplast)

65. thiamine-phosphate diphosphorylase, EC 2.5.1.3
   H+ + 2-Methyl-4-amino-5-hydroxymethylpyrimidine diphosphate + 4-Methyl-5-(2-phosphoethyl)thiazole -> Diphosphate + Thiamin monophosphate  (chloroplast)
   Genes: sll0635

Genes: slr0216, slr0887, slr1979, slr0618, slr0636, slr0917, slr0066, sll0892, sll1641, sll0631, slr1364, sll0711, sll1185, sll1876, sll1917, sll1894, slr2026, sll1612, slr0739, sll1076, slr0787, slr0920, slr0553, sll0019, sll1945, slr0839, slr1882, slr0990, slr1808, sll0179, slr1238, slr0426, sll1898, sll1899, slr1887, sll0603, slr0817, sll1556, slr1542, slr0951, slr0526, sll1415, slr0400, slr0936, sll0936, slr1099, sll1249, sll1440, sll0400, slr0812, sll1994, sll0250, sll1237, slr1790, sll0622, sll1282, sll0300, slr0492, sll0409, sll0635, sll0378, sll0166, slr0536

Subsystem: Cofactor and Prosthetic Group Biosynthesis